Pathway: Cyanoamino acid metabolism - Winmispira thermophila DSM 6578
KEGG pathway stq00460
Organism: Winmispira thermophila DSM 6578 (Prokaryotes > Bacteria > Spirochaetota > Winmispira)
The steps and any description are KEGG's general ones. This genome's genes are matched to them by orthology.
Class: Metabolism > Metabolism of other amino acids

Reactions
- Dhurrin => (S)-4-Hydroxymandelonitrile. Dhurrin + H2O <=> (S)-4-Hydroxymandelonitrile + beta-D-Glucose (R10035, EC 3.2.1.21). Catalysed by beta-glucosidase: Spith_0366, Spith_0766, Spith_0770, Spith_1531, Spith_1795; beta-glucosidase: Spith_2148.
- Glycine <=> L-Serine. 5,10-Methylenetetrahydrofolate + Glycine + H2O <=> Tetrahydrofolate + L-Serine (R00945, EC 2.1.2.1). Catalysed by glycine hydroxymethyltransferase: Spith_0158.
- Prunasin => Mandelonitrile. Prunasin + H2O <=> Mandelonitrile + D-Glucose (R02558, EC 3.2.1.21). Catalysed by beta-glucosidase: Spith_0366, Spith_0766, Spith_0770, Spith_1531, Spith_1795; beta-glucosidase: Spith_2148.
- Amygdalin => Prunasin. Prunasin + D-Glucose <=> Amygdalin + H2O (R02985, EC 3.2.1.21). Catalysed by beta-glucosidase: Spith_0366, Spith_0766, Spith_0770, Spith_1531, Spith_1795; beta-glucosidase: Spith_2148.
- Lotaustralin => (2R)-2-Hydroxy-2-methylbutanenitrile. Lotaustralin + H2O <=> (2R)-2-Hydroxy-2-methylbutanenitrile + beta-D-Glucose (R10039, EC 3.2.1.21). Catalysed by beta-glucosidase: Spith_0366, Spith_0766, Spith_0770, Spith_1531, Spith_1795; beta-glucosidase: Spith_2148.
- Linamarin => Acetone cyanohydrin. Linamarin + H2O <=> Acetone cyanohydrin + beta-D-Glucose (R10040, EC 3.2.1.21). Catalysed by beta-glucosidase: Spith_0366, Spith_0766, Spith_0770, Spith_1531, Spith_1795; beta-glucosidase: Spith_2148.
